H. lacustris strain nies (asaldivar93/haematococcus_lacustris): G_Cysteine and methionine metabolism
Organism: an organism or community that the file does not name
4 reactions and 2 genes.
The model file names no subsystems; reactions are grouped by the subsystem or pathway that their identifiers have in BiGG, VMH, KEGG or MetaCyc, so a group may be only a fragment of its pathway.

1. 3-sulfinopyruvate hydrolase (spontaneous), chloroplast, EC 3.13.1
   3-sulfinopyruvate + H2O → sulfite + pyruvate  (chloroplast)
   Rhea 82027|82028|82029|82030; KEGG R04861; MetaNetX MNXR94981

2. 3-sulfinopyruvate hydrolase (spontaneous), mitochondria, EC 3.13.1
   3-sulfinopyruvate + H2O → sulfite + pyruvate  (mitochondrion)
   Rhea 82027|82028|82029|82030; KEGG R04861; MetaNetX MNXR94981

3. O3-Acetyl-L-serine acetate-lyase (adding hydrogen sulfide), chloroplast, EC 2.5.1.144, 2.5.1.47
   O-acetyl-L-serine + thiosulfate → acetate + H+ + S-sulfo-L-cysteine  (chloroplast)
   Genes: GFH16927.1
   Rhea 30891|30892|30893|30894; KEGG R03132; MetaNetX MNXR152865

4. O3-Acetyl-L-serine acetate-lyase (adding hydrogen sulfide), mitochondria, EC 2.5.1.144, 2.5.1.47
   O-acetyl-L-serine + thiosulfate → acetate + H+ + S-sulfo-L-cysteine  (mitochondrion)
   Genes: GFH22408.1
   Rhea 30891|30892|30893|30894; KEGG R03132; MetaNetX MNXR152865

Genes: GFH16927.1, GFH22408.1